Fructose and mannose metabolism in Serratia liquefaciens ATCC 27592
Subsystem of AGORA 1.03 Serratia liquefaciens ATCC 27592, a genome-scale metabolic model of Serratia liquefaciens ATCC 27592. It holds 13 reactions and 19 genes.

reaction | equation | compartment | EC | gene rule | PMID
FK: Fucokinase | ATP + L-fucose => ADP + L-Fucose 1-phosphate + proton | cytosol | 2.7.1.52 | g.210587.CDS.2919 | -
HEX4: Hexokinase (D-Mannose:ATP) | ATP + D-Mannose => ADP + proton + D-Mannose 6-phosphate | cytosol | 2.7.1.1, 2.7.1.7 | - | -
MAN6PI: Mannose-6-Phosphate Isomerase | D-Mannose 6-phosphate <=> D-Fructose 6-phosphate | cytosol | 5.3.1.8 | (g.210587.CDS.1711 or g.210587.CDS.2553 or g.210587.CDS.4122) or g.210587.CDS.4592 | -
M1PD: mannitol-1-phosphate 5-dehydrogenase | D-Mannitol 1-phosphate + Nicotinamide adenine dinucleotide <=> D-Fructose 6-phosphate + proton + Nicotinamide adenine dinucleotide - reduced | cytosol | 1.1.1.17 | g.210587.CDS.479 or g.210587.CDS.479 | -
SBTPD: sorbitol-6-phosphate dehydrogenase | Nicotinamide adenine dinucleotide + D-Sorbitol 6-phosphate <=> D-Fructose 6-phosphate + proton + Nicotinamide adenine dinucleotide - reduced | cytosol | 1.1.1.140 | g.210587.CDS.3886 or g.210587.CDS.3886 | -
PMANM: Phosphomannomutase | D-Mannose 1-phosphate <=> D-Mannose 6-phosphate | cytosol | 5.4.2.8 | g.210587.CDS.980 or g.210587.CDS.1751 or g.210587.CDS.1706 | -
MAN1PT2: Mannose-1-Phosphate Guanylyltransferase (GDP) | GDP + proton + D-Mannose 1-phosphate => GDP-alpha-D-mannose(2-) + hydrogenphosphate | cytosol | 2.7.7.22 | (g.210587.CDS.928 or g.210587.CDS.1711) or (g.210587.CDS.928 or g.210587.CDS.1711) | -
SBTD_D2: D-Sorbitol Dehydrogenase (D-Fructose Producing) | Nicotinamide adenine dinucleotide + D-glucitol => D-Fructose + proton + Nicotinamide adenine dinucleotide - reduced | cytosol | 1.1.1.14, 1.1.1.15 | g.210587.CDS.1211 | -
HEX7: Hexokinase (D-Fructose:ATP) | ATP + D-Fructose => ADP + D-Fructose 6-phosphate + proton | cytosol | 2.7.1.1, 2.7.1.4 | g.210587.CDS.4169 | -
KHK: Ketohexokinase | ATP + D-Fructose => ADP + D-Fructose 1-phosphate + proton | cytosol | 2.7.1.3 | g.210587.CDS.4670 | -
FBA2: D-Fructose 1-Phosphate D-Glyceraldehyde-3-Phosphate-Lyase | D-Fructose 1-phosphate <=> Dihydroxyacetone phosphate + D-Glyceraldehyde | cytosol | 4.1.2.13 | g.210587.CDS.4500 | -
TRIOK: Triokinase | ATP + D-Glyceraldehyde => ADP + Glyceraldehyde 3-phosphate + proton | cytosol | 2.7.1.28 | g.210587.CDS.1042 | -
XYLI2: xylose isomerase | D-glucose <=> D-Fructose | cytosol | 5.3.1.5 | g.210587.CDS.741 or (g.210587.CDS.4575 or g.210587.CDS.4272) | -